Sulfur metabolism in Homo sapiens
Subsystem of ecModel (SysBioChalmers/EnzymeConstrained_humanModels), a genome-scale metabolic model of Homo sapiens. It holds 8 reactions and 4 genes.

reaction | equation | compartment | EC | gene rule | PMID
(No1) | 3-sulfinoalanine [cytosol] + AKG [cytosol] + H+ [cytosol] + 8.6266e-07 prot_P17174 [extracellular] => 3-sulfinylpyruvic acid [cytosol] + glutamate [cytosol] | several | - | GOT1 | -
(arm) | H2O + PAP => pmet_HMR_4084 | cytosol | - | BPNT2 or BPNT1 | -
(No1) | pmet_HMR_4084 [cytosol] + 1.712e-05 prot_Q9NX62 [extracellular] => AMP [cytosol] + Pi [cytosol] | several | - | BPNT2 | -
(No2) | pmet_HMR_4084 [cytosol] + 2.5253e-05 prot_O95861 [extracellular] => AMP [cytosol] + Pi [cytosol] | several | - | BPNT1 | -
(arm) | H2O + PAPS => pmet_HMR_4187 | cytosol | - | BPNT2 or BPNT1 | -
(No1) | 1.712e-05 prot_Q9NX62 [extracellular] + pmet_HMR_4187 [cytosol] => adenylyl sulfate [cytosol] + Pi [cytosol] | several | - | BPNT2 | -
(No2) | 2.5253e-05 prot_O95861 [extracellular] + pmet_HMR_4187 [cytosol] => adenylyl sulfate [cytosol] + Pi [cytosol] | several | - | BPNT1 | -
(No1) | dimethylglycine [cytosol] + H+ [cytosol] + SAH [cytosol] + 0.00092593 prot_Q9UI17 [extracellular] => SAM [cytosol] + sarcosine [cytosol] | several | - | DMGDH | -